One subsystem of Pseudomonas aeruginosa UCBPP-PA14 ABTGC (ccomee/python-file), a genome-scale metabolic model of Pseudomonas aeruginosa UCBPP-PA14: 3 reactions and 3 genes.

1. DTDPglucose 4,6-dehydratase, EC 4.2.1.46
   dTDPglucose => H2O + dTDP-4-oxo-6-deoxy-D-glucose  (cytosol)
   Genes: rmlB [PA14_68170]

2. DTDP-4-dehydrorhamnose 3,5-epimerase, EC 5.1.3.13
   dTDP-4-oxo-6-deoxy-D-glucose => dTDP-4-oxo-L-rhamnose  (cytosol)
   Genes: rmlC [PA14_68210]

3. DTDP-4-dehydrorhamnose reductase, EC 1.1.1.133
   NADPH + H+ + dTDP-4-oxo-L-rhamnose => NADP + dTDP-rhamnose  (cytosol)
   Genes: rmlD [PA14_68190]

Genes: rmlD, rmlB, rmlC

Subsystem: Streptomycin biosynthesis